One subsystem of Path2Models BMID000000140957, a genome-scale metabolic model of Saccharopolyspora erythraea (strain NRRL 23338): 2 reactions and 2 genes.
The model assigns no subsystems; reactions are grouped by the KEGG pathway of their KEGG reaction, so a group may be only a fragment of its pathway. Arrows are two-way because the pipeline did not curate directions.

- H(+) + L-dopa zwitterion <-> CO(2) + dopamine in the intracellular. 3,4-Dihydroxy-L-phenylalanine carboxy-lyase (EC 4.1.1.25, 4.1.1.28), encoded by SACE_RS14010 or MetaCyc_GD36_202848_MONOMER. KEGG R02080.
- H(+) + Miraxanthin-V + H2O <-> dopamine + Betalamic acid in the intracellular. R08835, no gene assigned. KEGG R08835.

Subsystem: Betalain biosynthesis